Lactobacillus rhamnosus strain 784_LRHA (Tjmoutinho/Lactobacillus): genome-scale metabolic model of Lacticaseibacillus rhamnosus
File 47715.112.xml in the GitHub repository Tjmoutinho/Lactobacillus.

The model has 1127 reactions, 1178 metabolites and 628 genes. Metabolites by compartment: cytosol 1072, extracellular 106.
The model file names no subsystems; reactions are grouped by the subsystem or pathway that their identifiers have in BiGG, VMH, KEGG or MetaCyc, so a group may be only a fragment of its pathway.

Subsystems (reactions, genes):
- Reactions with no subsystem: 300, 221
- Transport: 112, 121
- Exchange and demand reactions: 107, 0
- Purine metabolism: 52, 39
- Pyrimidine metabolism: 45, 38
- Glycolysis / Gluconeogenesis: 23, 34
- Glycine, serine and threonine metabolism: 21, 23
- Pentose phosphate pathway: 18, 27
- Pentose and glucuronate interconversions: 17, 18
- Galactose metabolism: 17, 32
- Histidine metabolism: 15, 16
- Amino sugar and nucleotide sugar metabolism: 15, 18
- Porphyrin and chlorophyll metabolism: 14, 3
- Starch and sucrose metabolism: 12, 12
- Arginine and proline metabolism: 12, 8
- Alanine, aspartate and glutamate metabolism: 12, 13
- Fatty acid biosynthesis: 12, 5
- One carbon pool by folate: 11, 7
- Cysteine and methionine metabolism: 10, 14
- Pantothenate and CoA biosynthesis: 10, 6
- Glycerophospholipid metabolism: 10, 9
- Fructose and mannose metabolism: 10, 18
- Nicotinate and nicotinamide metabolism: 10, 9
- Terpenoid backbone biosynthesis: 9, 10
- Pyruvate metabolism: 9, 18
- Lysine biosynthesis: 8, 6
- Propanoate metabolism: 8, 11
- Glyoxylate and dicarboxylate metabolism: 8, 11
- Peptidoglycan biosynthesis: 7, 5
- Thiamine metabolism: 7, 8
- Naphthalene degradation: 7, 3
- Ubiquinone and other terpenoid-quinone biosynthesis: 7, 6
- Streptomycin biosynthesis: 6, 7
- Primary bile acid biosynthesis: 6, 2
- Vitamin B6 metabolism: 6, 4
- Phenylalanine, tyrosine and tryptophan biosynthesis: 6, 7
- Fatty acid elongation: 6, 1
- Inositol phosphate metabolism: 6, 6
- Anthocyanin biosynthesis: 6, 1
- Glutathione metabolism: 5, 6
- Sphingolipid metabolism: 4, 4
- Methane metabolism: 4, 8
- Atrazine degradation: 4, 2
- Retinol metabolism: 4, 3
- Valine, leucine and isoleucine degradation: 4, 2
- Folate biosynthesis: 4, 2
- Tryptophan metabolism: 4, 3
- Phenylalanine metabolism: 3, 6
- Citrate cycle (TCA cycle): 3, 2
- Glycerolipid metabolism: 3, 5
- Ascorbate and aldarate metabolism: 3, 3
- Taurine and hypotaurine metabolism: 3, 4
- Geraniol degradation: 3, 1
- Riboflavin metabolism: 3, 2
- Carbon fixation in photosynthetic organisms: 3, 5
- Chloroalkane and chloroalkene degradation: 3, 3
- Drug metabolism - cytochrome P450: 3, 2
- Butanoate metabolism: 3, 3
- D-Glutamine and D-glutamate metabolism: 3, 3
- Limonene and pinene degradation: 2, 1
- glycerol-3-phosphate to cytochrome bo oxidase electron transfer: 2, 1
- beta-Alanine metabolism: 2, 3
- Fatty Acid Degradation: 2, 3
- Steroid biosynthesis: 2, 1
- Arachidonic acid metabolism: 2, 1
- Ether lipid metabolism: 2, 1
- Polycyclic aromatic hydrocarbon degradation: 2, 1
- Lysine degradation: 2, 1
- D-Alanine metabolism: 2, 2
- Carotenoid biosynthesis: 2, 2
- Glycosphingolipid biosynthesis - ganglio series: 2, 2
- Benzoate degradation: 2, 2
- long-chain fatty acid activation: 2, 1
- Drug metabolism - other enzymes: 2, 2
- C5-Branched dibasic acid metabolism: 2, 2
- Tyrosine metabolism: 2, 4
- glycine betaine biosynthesis IV (from glycine): 2, 0
- superpathway of chorismate metabolism: 2, 0
- S-adenosyl-L-methionine cycle I: 1, 1
- superpathway of purines degradation in plants: 1, 1
- superpathway of (Kdo)2-lipid A biosynthesis: 1, 1
- (aminomethyl)phosphonate degradation: 1, 1
- Phosphonate and phosphinate metabolism: 1, 1
- 2-deoxy-D-glucose 6-phosphate degradation: 1, 1
- pyruvate fermentation to opines: 1, 1
- fructan biosynthesis: 1, 2
- glycerol degradation I: 1, 2
- citrate lyase activation: 1, 1
- Clavulanic acid biosynthesis: 1, 1
- Aminobenzoate degradation: 1, 1
- Synthesis and degradation of ketone bodies: 1, 1
- Lipoic acid metabolism: 1, 1
- succinoglycan biosynthesis: 1, 2
- Selenocompound metabolism: 1, 2
- Flavone and flavonol biosynthesis: 1, 1
- rubber biosynthesis: 1, 1
- Nitrogen metabolism: 1, 1
- sophoraflavanone G biosynthesis: 1, 1
- glycerol degradation V: 1, 3
- heterolactic fermentation: 1, 2
- ATP biosynthesis: 1, 5
- Lipopolysaccharide biosynthesis: 1, 1
- superpathway of methylglyoxal degradation: 1, 2
- aerobic respiration I (cytochrome c): 1, 1
- dibenzothiophene desulfurization: 1, 1
- lactose degradation II: 1, 1
- Cyanoamino acid metabolism: 1, 1
- ophiobolin F biosynthesis: 1, 3
- Metabolism of xenobiotics by cytochrome P450: 1, 2
- vicianin bioactivation: 1, 1
- L-lysine biosynthesis V: 1, 1
- superpathway of cytosolic glycolysis (plants), pyruvate dehydrogenase and TCA cycle: 1, 1
- Styrene degradation: 1, 1
- sedoheptulose bisphosphate bypass: 1, 2
- pentose phosphate pathway (oxidative branch) I: 1, 1
- 2'-deoxymugineic acid phytosiderophore biosynthesis: 1, 1
- superpathway of pentose and pentitol degradation: 1, 1
- L-isoleucine degradation I: 1, 0
- L-leucine degradation I: 1, 0
- enterobacterial common antigen biosynthesis: 1, 0
- poly(ribitol phosphate) wall teichoic acid biosynthesis I (B. subtilis): 1, 0

Biomass reaction GramPositiveBiomass auto biomass: 41.2914 ATP + 0.00793966 NAD + 0.00793966 NADP + 0.00793966 CoA + 0.00793966 FAD + 0.00793966 Pyridoxal phosphate + 0.00793966 S-Adenosyl-L-methionine + 0.261005 L-Glutamate + 0.00793966 Heme + 0.00793966 Mn2+ + 0.409331 Glycine + 0.00793966 Zn2+ + 0.267561 L-Alanine + 0.0424026 GTP + 0.323695 L-Lysine + 0.148326 L-Aspartate + 0.00793966 GSH + 0.00793966 Sulfate + 0.193398 L-Arginine + 0.0261242 CTP + 0.261005 L-Glutamine + 0.216753 L-Serine + 0.00793966 TPP + 0.00793966 Cu2+ + 0.113498 L-Methionine + 0.0282247 UTP + 0.00793966 Ca2+ + 0.0544956 L-Tryptophan + 0.176189 L-Phenylalanine + 41.257 H+ + 0.11104 L-Tyrosine + 0.056954 L-Cysteine + 0.00793966 Tetrahydrofolate + 0.00793966 Cl- + 0.34746 L-Leucine + 0.014359 dATP + 0.00793966 Putrescine + 0.0819482 L-Histidine + 0.161028 L-Proline + 0.148326 L-Asparagine + 0.00793966 Co2+ + 0.307716 L-Valine + 0.186842 L-Threonine + 0.00793966 Calomide + 0.00793966 10-Formyltetrahydrofolate + 0.00793966 K+ + 0.00793966 Riboflavin + 0.0125154 dGTP + 0.00793966 Mg + 0.00793966 Spermidine + 0.270429 L-Isoleucine + 0.00793966 5-Methyltetrahydrofolate + 0.0125154 dCTP + 0.014359 TTP + 0.00793966 Siroheme + 0.00180606 Bactoprenyl diphosphate + 0.00793966 Fe2+ + 0.00793966 fe3 + 0.00180606 tcam + 0.00793966 ACP + 0.00793966 2-Demethylmenaquinone 8 + 0.00793966 Menaquinone 8 + 0.00858713 phosphatidylethanolamine dioctadecanoyl + 0.00858713 Phosphatidylglycerol dioctadecanoyl + 0.00793966 Ubiquinone-8 + 0.00180606 Peptidoglycan polymer (n subunits) + 0.00180606 glycerol teichoic acid (n=45), linked, unsubstituted + 0.00180606 glycerol teichoic acid (n=45), linked, D-ala substituted + 0.00180606 glycerol teichoic acid (n=45), linked, glucose substituted + 0.00858713 Diisoheptadecanoylphosphatidylethanolamine + 0.00858713 Dianteisoheptadecanoylphosphatidylethanolamine + 0.00858713 Diisoheptadecanoylphosphatidylglycerol + 0.00858713 Dianteisoheptadecanoylphosphatidylglycerol + 0.00180606 Stearoyllipoteichoic acid (n=24), linked, unsubstituted + 0.00180606 Isoheptadecanoyllipoteichoic acid (n=24), linked, unsubstituted + 0.00180606 Anteisoheptadecanoyllipoteichoic acid (n=24), linked, unsubstituted + 0.00180606 Stearoyllipoteichoic acid (n=24), linked, glucose substituted + 0.00180606 Isoheptadecanoyllipoteichoic acid (n=24), linked, glucose substituted + 0.00180606 Anteisoheptadecanoyllipoteichoic acid (n=24), linked, glucose substituted + 0.00180606 Stearoyllipoteichoic acid (n=24), linked, N-acetyl-D-glucosamine + 0.00180606 Isoheptadecanoyllipoteichoic acid (n=24), linked, N-acetyl-D-glucosamine + 0.00180606 Anteisoheptadecanoyllipoteichoic acid (n=24), linked, N-acetyl-D-glucosamine + 0.00180606 Stearoyllipoteichoic acid (n=24), linked, D-alanine substituted + 0.00180606 Isoheptadecanoyllipoteichoic acid (n=24), linked, D-alanine substituted + 0.00180606 Anteisoheptadecanoyllipoteichoic acid (n=24), linked, D-alanine substituted + 0.00858713 Stearoylcardiolipin (B. subtilis) + 0.00858713 Isoheptadecanoylcardiolipin (B. subtilis) + 0.00858713 Anteisoheptadecanoylcardiolipin (B. subtilis) + Protein biosynthesis + DNA replication + RNA transcription => 45.354 H2O + 41.257 ADP + 41.2491 Phosphate + 0.184895 PPi + 0.00793966 Dimethylbenzimidazole + 0.00793966 Cobinamide + Biomass + 0.00793966 apo-ACP + 0.00722423 Peptidoglycan polymer (n-1 subunits)